2702.92 (emmamglass/bacterialvaginosis_interactions): Reactions with no subsystem
Organism: Gardnerella vaginalis
91 reactions and 49 genes.
Gene identifiers with a prefix, such as gvg:HMPREF0421_20375, appear to be sequence matches in KEGG and can belong to other species.

1. 2-dehydro-L-idonate:NADP+ 5-oxidoreductase (rxn15833_c), EC 1.1.1.274
   2-Dehydro-D-galactonate + NADP <-> NADPH + 2,5-diketo-D-gluconate + H+  (cytosol)
   Genes: gvg:HMPREF0421_20375

2. N-Acetylmuramoyl-Ala amidohydrolase (rxn02875_c), EC 3.5.1.28
   N-Acetylmuramoyl-Ala + H2O <-> N-Acetyl-D-muramoate + L-Alanine  (cytosol)
   Genes: cth:Cthe_0605 or aur:HMPREF9243_1865 or lagl:BEN83_03485 or aft:BBF96_05200 or bcy:Bcer98_2931

3. Protein biosynthesis (protein_rxn)
   0.05 L-Histidine + 0.5 L-Lysine + 0.05 L-Tryptophan + 0.5 L-Alanine + 0.25 L-Arginine + 0.5 L-Asparagine + 0.5 L-Aspartate + 0.05 L-Cysteine + 0.25 L-Glutamine + 0.5 L-Glutamate + 0.5 Glycine + 0.5 L-Isoleucine + 0.5 L-Leucine + 0.25 L-Methionine + 0.5 L-Phenylalanine + 0.25 L-Proline + 0.5 L-Serine + 0.5 L-Threonine + 0.25 L-Tyrosine + 0.5 L-Valine + H2O + 20 ATP -> Protein biosynthesis + 20 ADP + 20 Phosphate  (cytosol)

4. Biomass Reaction (biomass_GmPos)
   0.4 Protein biosynthesis + 0.15 RNA transcription + 0.05 DNA replication + 0.05 Lipid + 0.2 Cell Wall polymer + 0.2 Cofactor Pool + 20 H2O + 20 ATP -> Biomass + 20 ADP + 20 Phosphate  (cytosol)

5. aminopeptidase (ala-leu) (rxn30240_c)
   L-ala-L-leu + H2O <-> L-Alanine + L-Leucine  (cytosol)

6. aminopeptidase (ala-his) (rxn30239_c)
   L-ala-L-his + H2O <-> L-Alanine + L-Histidine  (cytosol)

7. aminopeptidase (met-ala) (rxn30247_c)
   L-met-L-ala + H2O <-> L-Alanine + L-Methionine  (cytosol)

8. aminopeptidase (ala-gln) (rxn30241_c)
   L-ala-L-gln + H2O <-> L-Alanine + L-Glutamine  (cytosol)

9. para-aminobenzoate synthetase component II (rxn11258_c)
   L-Glutamine + Chorismate -> ABEE + Pyruvate + L-Glutamate + H+  (cytosol)

10. (S)-2-Acetolactate pyruvate-lyase (carboxylating) (rxn34626_c), EC 2.2.1.6
   2-Hydroxyethyl-ThPP + Pyruvate <-> TPP + (2S)-2-hydroxy-2-methyl-3-oxobutanoate  (cytosol)
   Genes: gvh:HMPREF9231_0674

11. (S)-2-Aceto-2-hydroxybutanoate pyruvate-lyase (carboxylating) (rxn31792_c), EC 2.2.1.6
   2-Oxobutyrate + 2-Hydroxyethyl-ThPP <-> 2-Aceto-2-hydroxybutanoate + TPP  (cytosol)
   Genes: gvh:HMPREF9231_0674

12. 2-Acetolactate pyruvate-lyase (carboxylating) (rxn33391_c), EC 2.2.1.6
   Pyruvate + 2-Hydroxyethyl-ThPP <-> TPP + ALCTT  (cytosol)
   Genes: gvh:HMPREF9231_0674

13. Pyruvate Oxidase (2) (rxn10878_c)
   H2O + 1.5 O2 + Phosphate + Pyruvate + H+ <-> CO2 + 2 H2O2 + Acetylphosphate  (cytosol)

14. Cofactor Pool (cofactor_rxn)
   0.005 BIOT + 0.005 PAN + 0.005 Pyridoxol + 0.005 Folate + 0.005 Nicotinamide + 0.005 ABEE + 0.005 Riboflavin + 0.005 Thiamin + 0.005 Co2+ + 0.005 Mn2+ + 0.005 Mg + 0.005 Na+ + 0.005 Ca2+ + 0.005 Fe2+ + 0.005 K+ + 0.005 Cl- + 0.005 Acetyl-CoA + 0.0005 CoA + 0.0005 FAD + 0.005 NAD + 0.005 NADH + 0.005 NADP + 0.005 NADPH + 0.005 ATP + 0.005 ADP + 0.5 Phosphate + 0.005 PPi + 0.005 GTP + 0.005 GDP -> Cofactor Pool  (cytosol)

15. Glucose 6-Phosphate Dehydrogenase (G6P-A) (rxn35355_c), EC 1.1.1.49
   6-O-phosphonato-alpha-D-glucopyranose + NADP <-> NADPH + H+ + 6-phospho-D-glucono-1-5-lactone  (cytosol)
   Genes: gvg:HMPREF0421_21326

16. Pled (rxn26310_c), EC 2.7.7.65
   2 GTP <-> cdiGMP + 2 PPi + 2 H+  (cytosol)
   Genes: bmx:BMS_2753 or gba:J421_2715 or pcay:FRD00_28285 or mbu:Mbur_1899 or bsed:DN745_08300 or cap:CLDAP_13880

17. Glycodeoxycholate amidohydrolase (rxn03094_c), EC 3.5.1.24
   Glycodeoxycholate + H2O <-> Deoxycholate + Glycine  (cytosol)
   Genes: metg:HT051_02635

18. Taurodeoxycholate amidohydrolase (rxn03095_c), EC 3.5.1.24
   Taurodeoxycholate + H2O <-> Taurine + Deoxycholate  (cytosol)
   Genes: metg:HT051_02635

19. ATP:adenylylsulfate 3'-phosphotransferase (rxn03372_c), EC 2.7.1.25
   Adenylylselenate + ATP <-> 3'-Phosphoadenylylselenate + ADP + H+  (cytosol)
   Genes: rpe:RPE_1761 or azt:TSH58p_03810 or abq:ABAZ39_06030 or pmob:HG718_01310 or gak:X907_0578

20. rxn11637 (rxn11637_c)
   NADPH + 3'-Phosphoadenylylselenate <-> NADP + Adenosine 3-5-bisphosphate + H+ + Selenite  (cytosol)

21. 3'(2'),5'-BISPHOSPHATE-NUCLEOTIDASE-RXN (rxn32810_c), EC 3.1.3.7
   H2O + Adenosine 3-5-bisphosphate -> Phosphate + AMP  (cytosol)
   Genes: gvh:HMPREF9231_1063 or dal:Dalk_2742 or kst:KSMBR1_2007

22. Hydrogen selenide:NADP+ oxidoreductase (rxn06418_c), EC 1.8.1.2
   3 H2O + 3 NADPH + Selenide <-> 3 NADP + 10 H+ + Selenite  (cytosol)

23. Hydrogen-sulfide:ferredoxin oxidoreductase (rxn11987_c), EC 1.8.7.1
   3 H2O + Selenide + 6 Oxidizedferredoxin <-> 7 H+ + Selenite + 6 Reducedferredoxin  (cytosol)

24. Monocarboxylic acid amide amidohydrolase (rxn06522_c), EC 3.5.1.4
   Monocarboxylic acid amide + H2O <-> NH3 + Carboxylic acid  (cytosol)
   Genes: lagg:B0E33_10030

25. tRNA-guanine:queuine tRNA-ribosyltransferase (rxn06485_c), EC 2.4.2.29
   Base Q + tRNA guanine <-> tRNA queuine + Guanine  (cytosol)
   Genes: gvh:HMPREF9231_0066

26. O3-Acetyl-L-serine acetate-lyase (adding hydrogen sulfide) (rxn33241_c), EC 2.5.1.47, 2.5.1.49
   H2S2O3 + O-Acetyl-L-serine + trdrd <-> L-Cysteine + Acetate + H+ + Sulfite + trdox  (cytosol)
   Genes: pfla:Pflav_073950 or gvh:HMPREF9231_0553

27. Citrate Oxaloacetate-Lyase (Forming Acetate From The Pro-S Carboxymethyl Group Of Citrate) (rxn00265_c), EC 4.1.3.6
   Citrate <-> Acetate + Oxaloacetate  (cytosol)

28. Hydrogen Sulfide Nadp Oxidoreductase (rxn31408_c)
   3 H2O + NADP + H2S <-> NADPH + 5 H+ + Sulfite  (cytosol)

29. biotin synthase (ala-L producing) (rxn10089_c)
   Dethiobiotin + L-Cysteine -> L-Alanine + 2 H+ + BIOT  (cytosol)

30. Atp:L-Selenomethione S-Adenosyltransferase (rxn03264_c), EC 2.5.1.6
   Selenomethionine + H2O + ATP <-> Se-Adenosylselenomethionine + Phosphate + PPi + H+  (cytosol)
   Genes: geq:CG018_04705 or gvh:HMPREF9231_0802

31. Alpha-Amylase, Amy3, Putative / 1,4-Alpha-D-Glucan Glucanohydrolase, Putative (rxn31228_c), EC 3.2.1.1
   Starch <-> Dextrin  (cytosol)
   Genes: gvg:HMPREF0421_20579 or gvh:HMPREF9231_1307

32. biotin carboxylase (rxn34708_c), EC 6.3.4.14
   ATP + H2CO3 + Holo-[carboxylase] <-> Carboxybiotin-carboxyl-carrier protein + ADP + Phosphate + H+  (cytosol)
   Genes: gvg:HMPREF0421_21230

33. Se-Adenosylselenohomocysteine hydrolase (rxn03378_c), EC 3.3.1.1
   Se-Adenosylselenohomocysteine + H2O <-> Selenohomocysteine + Adenosine  (cytosol)
   Genes: gvg:HMPREF0421_20382

34. Udp Glucose Nad 6 Oxidoreductase (rxn31394_c)
   UDP-glucose + H2O + NAD -> UDPglucuronate + NADH + 4 H+  (cytosol)
   Genes: sst:SSUST3_0748

35. Fructokinase (rxn33497_c), EC 2.7.1.1, 2.7.1.4
   ATP + D-Fructose <-> ADP + H+ + D-fructose-6-phosphate  (cytosol)
   Genes: gvh:HMPREF9231_0350

36. CTP:tRNA cytidylyltransferase (rxn16221_c), EC 2.7.7.72
   tRNA with a 3' cytidine + CTP <-> tRNA with a 3' CC + PPi + H+  (cytosol)
   Genes: chu:CHU_2535

37. ATP:tRNA adenylyltransferase (rxn16223_c), EC 2.7.7.72
   tRNA with a 3' CC + ATP <-> tRNA with a 3' CCA end + PPi + H+  (cytosol)
   Genes: chu:CHU_2535

38. Cyanoglycoside glucohydrolase (rxn32425_c), EC 3.2.1.21
   Cyanoglycoside + H2O <-> Cyanohydrin + D-Glucose  (cytosol)
   Genes: noa:BKM31_32915 or now:GBF35_11770

39. B-Galactosidase (rxn29965_c), EC 3.2.1.108, 3.2.1.23
   Galactose + D-Glucose -> LACT + H2O  (cytosol)
   Genes: gvg:HMPREF0421_20100 or gvg:HMPREF0421_21247 or alus:STSP2_02529 or lrs:PX52LOC_03356

40. ATP:N-acetyl-D-glucosamine 1-phosphotransferase (rxn15882_c), EC 2.7.1.162
   ATP + N-Acetyl-beta-D-glucosamine <-> 2-acetamido-2-deoxy-1-O-phosphonato-alpha-D-glucopyranose + ADP + H+  (cytosol)
   Genes: mro:MROS_1678

41. Os03g0599800 protein (rxn21936_c), EC 5.4.99.30
   UDP-L-arabinofuranose <-> UDP-L-arabinose  (cytosol)
   Genes: gvg:HMPREF0421_20414 or lacy:A4V08_23345

42. dTDPglucose 4-epimerase (rxn32605_c), EC 5.1.3.2
   dTDPglucose <-> dTDP-galactose  (cytosol)
   Genes: gvg:HMPREF0421_21174 or con:TQ29_09885

43. R05617_c (rxn31476_c)
   14 Farnesylfarnesylgeraniol + 37 1-4-Dihydroxy-2-naphthoate <-> 27 CO2 + 14 PPi + 135 H+ + 47 2dmmq7  (cytosol)
   Genes: gvh:HMPREF9231_0993

44. Udp-Glucose:1,2-Diacyl-3-O-(Alpha-D-Glucopyranosyl)-Sn-Glycerol (1->2) Glucosyltransferase (rxn06869_c), EC 2.4.1.208
   1,2-Diacyl-3-O-(alpha-D-glucopyranosyl)-sn-glycerol + UDP-glucose <-> Glcalpha1->2Glcalpha1->3acyl2Gro + UDP  (cytosol)
   Genes: fma:FMG_0874

45. Peptidoglycan synthesis (peptidoglycan_rxn)
   Undecaprenyl-diphospho-N-acetylmuramoyl-(N-acetylglucosamine)-L-alanyl-gamma-D-glutamyl-L-lysyl-D-alanyl-D-alanine + Undecaprenyl-diphospho-N-acetylmuramoyl--N-acetylglucosamine-L-ala-D-glu-meso-2-6-diaminopimeloyl-D-ala-D-ala + 4 ATP + H2O -> generic peptidoglycan (mass) + Bactoprenyl diphosphate + 0.5 D-Alanine + 4 ADP + 4 Phosphate  (cytosol)

46. UDP-N-acetylmuramoyl-L-alanyl-D-gamma-glutamyl-meso-2,6-diaminopimelate-D-alanine L,D-carboxypeptidase (rxn09359_c)
   UDP-N-acetylmuramoyl-L-alanyl-D-gamma-glutamyl-meso-2,6-diaminopimelate-D-alanine + H2O <-> D-Alanine + UDP-N-acetylmuramoyl-L-alanyl-D-gamma-glutamyl-meso-2-6-diaminopimelate  (cytosol)

47. undecaprenyl-diphosphate synthase (rxn30323_c)
   (E,E,E,E,E,E,E,Z,Z) Decaprenyl diphosphate + Isopentenyldiphosphate <-> PPi + H+ + Bactoprenyl diphosphate  (cytosol)

48. Gram positive cell wall biosynthesis (GmPos_cellwall)
   0.05 Teichoic acid + 1.5 generic peptidoglycan (mass) -> Cell Wall polymer  (cytosol)

49. CTP:Sedoheptulose 7-phosphate 1-phosphotransferase (rxn01346_c), EC 2.7.1.11
   CTP + Sedoheptulose7-phosphate <-> H+ + CDP + Sedoheptulose 1,7-bisphosphate  (cytosol)

50. UTP:Sedoheptulose 7-phosphate 1-phosphotransferase (rxn01347_c), EC 2.7.1.11
   UTP + Sedoheptulose7-phosphate <-> UDP + H+ + Sedoheptulose 1,7-bisphosphate  (cytosol)

51. UDP-N-acetylmuramate:L-alanyl-gamma-D-glutamyl-meso-diaminopimelate-D-alanine ligase (rxn09360_c)
   L-alanine-D-glutamate-meso-2,6-diaminoheptanedioate-D-alanine + ATP + UDP-MurNAc <-> ADP + Phosphate + H+ + UDP-N-acetylmuramoyl-L-alanyl-D-gamma-glutamyl-meso-2,6-diaminopimelate-D-alanine  (cytosol)

52. rxn11511 (rxn11511_c), EC 3.5.-.-
   Fructoselysine 6-phosphate + H2O <-> L-Lysine + D-glucose-6-phosphate  (cytosol)

53. Ornithine Ketoacid Aminotransferase (rxn38908_c), EC 2.6.1.13
   Ornithine + p-hydroxyphenylpyruvate <-> L-Tyrosine + L-Glutamate5-semialdehyde  (cytosol)

54. RNA transcription (rna_rxn)
   0.5 CTP + 0.5 UTP + 2 ATP + 0.5 GTP + H2O -> RNA transcription + 2 ADP + 2 Phosphate + PPi  (cytosol)

55. diacylglycerol kinase (n-C14:0) (rxn08295_c), EC 2.7.1.107
   1,2-Diacyl-sn-glycerol ditetradecanoyl + ATP <-> 1,2-ditetradecanoyl-sn-glycerol 3-phosphate + ADP  (cytosol)

56. CDP-Diacylglycerol pyrophostatase (n-C14:0) (rxn08200_c), EC 3.6.1.26
   CDP-1,2-ditetradecanoylglycerol + H2O <-> CMP + H+ + 1,2-ditetradecanoyl-sn-glycerol 3-phosphate  (cytosol)

57. 1-tetradecanoyl-sn-glycerol 3-phosphate O-acyltransferase (n-C14:0) (rxn08084_c), EC 2.3.1.51
   1-tetradecanoyl-sn-glycerol 3-phosphate + H+ + Myristoyl-ACP <-> 1,2-ditetradecanoyl-sn-glycerol 3-phosphate + ACP  (cytosol)

58. glycerol-3-phosphate acyltransferase (C14:0) (rxn08547_c), EC 2.3.1.15
   Glycerol-3-phosphate + Myristoyl-ACP <-> 1-tetradecanoyl-sn-glycerol 3-phosphate + ACP  (cytosol)

59. (E)-Octaprenyl-Diphosphate:Isopentenyl-Diphosphate Octaprenyltranstransferase (rxn05028_c), EC 2.5.1.-, 2.5.1.84, 2.5.1.85
   Isopentenyldiphosphate + Farnesylfarnesylgeraniol -> Solanesyl diphosphate + PPi + H+  (cytosol)

60. OPPSYN-RXN (rxn38904_c), EC 2.5.1.-
   Isopentenyldiphosphate + Solanesyl diphosphate -> PPi + H+ + (2E,6E,10E,14E,18E,22E,26E,30E,34E)-3,7,11,15,19,23,27,31,35,39-decamethyltetraconta-2,6,10,14,18,22,26,30,34,38-decaen-1-yl diphosphate  (cytosol)

61. undecaprenyl-diphosphate synthase (rxn30322_c)
   (2E,6E,10E,14E,18E,22E,26E,30E,34E)-3,7,11,15,19,23,27,31,35,39-decamethyltetraconta-2,6,10,14,18,22,26,30,34,38-decaen-1-yl diphosphate + Isopentenyldiphosphate -> PPi + H+ + Bactoprenyl diphosphate  (cytosol)

62. acyl carrier protein synthase, mitochondrial (rxn09532_c)
   H2O + CoA -> Adenosine 3-5-bisphosphate + 2 H+ + Phosphopantetheine  (cytosol)

63. Glycerol-3-Phosphate: Acyl-Coa Acyltransferase (16:0) (rxn10202_c), EC 2.3.1.15
   H+ + Glycerol-3-phosphate + Palmitoyl-CoA <-> CoA + 1-hexadecanoyl-sn-glycerol 3-phosphate  (cytosol)

64. palmitoyl-1-acylglycerol-3-phosphate O-acyltransferase (rxn10211_c), EC 2.3.1.51
   1-hexadecanoyl-sn-glycerol 3-phosphate + Palmitoyl-CoA <-> 1,2-dihexadecanoyl-sn-glycerol 3-phosphate + CoA  (cytosol)

65. diacylglycerol kinase (n-C16:0) (rxn34879_c), EC 2.7.1.107
   ATP + 1,2-Diacyl-sn-glycerol dihexadecanoyl <-> ADP + 1,2-dihexadecanoyl-sn-glycerol 3-phosphate  (cytosol)

66. CDP-Diacylglycerol pyrophostatase (n-C16:0) (rxn08202_c), EC 3.6.1.26
   CDP-1,2-dihexadecanoylglycerol + H2O <-> CMP + H+ + 1,2-dihexadecanoyl-sn-glycerol 3-phosphate  (cytosol)

67. 5',5'''-P-1,P-4-tetraphosphate phosphorylase (rxn12854_c)
   ADP + GTP + H+ <-> H2O + Phosphate + AppppA  (cytosol)

68. aminopeptidase (pro-gly) (rxn08133_c), EC 3.4.11.2
   L-Prolinylglycine + H2O -> Glycine + 2 H+ + L-Proline  (cytosol)

69. DNA replication (dna_rxn)
   dATP + 0.5 dCTP + TTP + 0.5 dGTP + 4 ATP + H2O -> DNA replication + 4 ADP + 4 Phosphate + PPi  (cytosol)

70. palmitoyl-UDP-glucosyltransferase (monoglucosyl) (rxn10280_c)
   1,2-Diacyl-sn-glycerol dihexadecanoyl + UDP-glucose <-> UDP + Monoglucosyl-1,2 dipalmitoylglycerol  (cytosol)

71. Lipid composition (lipid_rxn)
   0.005 Phosphatidylglycerophosphate ditetradecanoyl + 0.005 Phosphatidylglycerophosphate dihexadecanoyl + 0.005 Phosphatidylglycerol dioctadecanoyl + 0.005 Diglucosyl-1,2 dipalmitoylglycerol + 0.005 Monoglucosyl-1,2 dipalmitoylglycerol + 0.005 Diglucosyl-1,2 dimyristoylglycerol + 0.005 Monoglucosyl-1,2 dimyristoylglycerol -> Lipid  (cytosol)

72. palmitoyl-UDP-glucosyltransferase (diglucosyl) (rxn10271_c)
   UDP-glucose + Monoglucosyl-1,2 dipalmitoylglycerol <-> UDP + Diglucosyl-1,2 dipalmitoylglycerol  (cytosol)

73. Decaprenyl diphosphate synthase (rxn39069_c)
   7 Isopentenyldiphosphate + Farnesyldiphosphate <-> 7 PPi + 7 H+ + (E,E,E,E,E,E,E,Z,Z) Decaprenyl diphosphate  (cytosol)

74. Phosphatidylglycerol synthase (n-C14:0) (rxn09109_c), EC 2.7.8.5
   Glycerol-3-phosphate + CDP-1,2-ditetradecanoylglycerol <-> CMP + Phosphatidylglycerophosphate ditetradecanoyl  (cytosol)

75. L-Aspartate:ammonia ligase (ADP-forming) (rxn00339_c), EC 6.3.1.4
   ATP + NH3 + L-Aspartate -> L-Asparagine + ADP + Phosphate + H+  (cytosol)

76. Nicotinate Nucleotide Pyrophosphate Phosphoribosyltransferase Carboxylating (rxn31437_c)
   3 Quinolinate + H+ + 5 PRPP -> 6 PPi + 13 CO + 3 Nicotinate ribonucleotide  (cytosol)

77. fatty-acid--CoA ligase (n-C24:0), peroxisomal (rxn09446_c)
   tetracosanoate + ATP + CoA -> Lignoceroyl-CoA + PPi + AMP + H+  (cytosol)

78. fatty acid oxidation (tetradecansoyl-CoA), peroxisomal (rxn09463_c)
   Lignoceroyl-CoA + 3 H2O + 3 NAD + 3 O2 + 3 CoA <-> 3 NADH + 3 Acetyl-CoA + 3 H2O2 + 3 H+ + strcoa  (cytosol)

79. Fatty acid oxidation (double bond on odd num. carbon), peroxisomal (rxn09471_c)
   Tetradecenoyl-CoA + 6 H2O + 6 NAD + 5 O2 + 6 CoA <-> 6 NADH + 7 Acetyl-CoA + 5 H2O2 + 7 H+  (cytosol)

80. stearoyl-1-acylglycerol-3-phosphate O-acyltransferase (rxn10213_c), EC 2.3.1.51
   strcoa + 1-octadecanoyl-sn-glycerol 3-phosphate + H+ <-> 1,2-dioctadecanoyl-sn-glycerol 3-phosphate + CoA  (cytosol)

81. cardiolipin hydrolase (periplasm, n-C18:0) (rxn08224_c)
   cardiolipin tetraoctadecanoyl + H2O <-> 1,2-dioctadecanoyl-sn-glycerol 3-phosphate + Phosphatidylglycerol dioctadecanoyl  (cytosol)

82. cardiolipin synthase (periplasmic, n-C18:0) (rxn08231_c)
   2 Phosphatidylglycerol dioctadecanoyl <-> cardiolipin tetraoctadecanoyl + Glycerol  (cytosol)

83. Protoporphyrinogen oxidase (rxn28460_c), EC 1.3.3.4
   3 O2 + 6 H+ + ProtoporphyrinogenIX <-> 6 H2O + Protoporphyrin  (cytosol)

84. protoporphyrinogen oxidase anaerobic (rxn13893_c)
   ProtoporphyrinogenIX <-> 6 H+ + Protoporphyrin  (cytosol)

85. myristoyl-UDP-glucosyltransferase (monoglucosyl) (rxn10281_c)
   UDP-glucose + 1,2-Diacyl-sn-glycerol ditetradecanoyl <-> UDP + Monoglucosyl-1,2 dimyristoylglycerol  (cytosol)

86. myristoyl-UDP-glucosyltransferase (diglucosyl) (rxn10272_c)
   Monoglucosyl-1,2 dimyristoylglycerol + UDP-glucose <-> Diglucosyl-1,2 dimyristoylglycerol + UDP  (cytosol)

87. Sodium Pump (rxn18910_c), EC 3.6.3.9, 7.2.2.l
   H2O [extracellular] + ATP [cytosol] + 2 K+ [extracellular] + 3 Na+ [extracellular] <-> 3 Na+ [cytosol] + ADP [cytosol] + Phosphate [cytosol] + H+ [cytosol] + 2 K+ [cytosol]

88. Teichoic acid biosynthesis (teichoicacid_rxn)
   N-Acetyl-beta-D-mannosaminyl-1,4-N-acetyl-D- glucosaminyldiphosphoundecaprenol + CDPglycerol -> CMP + Teichoic acid  (cytosol)

89. Phosphatidylglycerol synthase (n-C16:0) (rxn09111_c), EC 2.7.8.5
   Glycerol-3-phosphate + CDP-1,2-dihexadecanoylglycerol <-> CMP + Phosphatidylglycerophosphate dihexadecanoyl  (cytosol)

90. rxn41785_c, EC 1.17.1.11
   NAD + 2 Formate + 2 Oxidized-ferredoxins <-> NADH + 2 CO2 + H+ + 2 Reduced-ferredoxins  (cytosol)

91. rxn41598_c, EC 1.18.6.2
   40 H2O + 40 ATP + N2 + 12 Reduced-ferredoxins <-> 40 ADP + 40 Phosphate + 2 NH3 + 26 H+ + 3 H2 + 12 Oxidized-ferredoxins  (cytosol)